Model Exported from COBRA Toolbox (emilpaulitz/PCM): starch synthesis
Organism: an organism or community that the file does not name
5 reactions and 14 genes.

1. Phosphoglucomutase (PGM_h), EC 5.4.2.2
   beta-D-glucose 6-phosphate <=> Glucose 1-phosphate  (chloroplast)
   Genes: EPI10_026529 or lcl_SMMG02000007.1_prot_KAA3466022.1_2156 or lcl_SMMG02000008.1_prot_KAA3463447.1_1430 or lcl_SMMG02000009.1_prot_KAA3459805.1_164

2. G1P adenylyltransferase (AGPase_h), EC 2.7.7.27
   Adenosine 5-triphosphate + H+, proton + Glucose 1-phosphate => Diphosphate, Pyrophosphate + ADP-Glucose  (chloroplast)
   Genes: (At1g05610 and At1g27680) or (At1g05610 and At2g21590) or (At1g05610 and At4g39210) or (At1g05610 and At5g19220) or (At1g27680 and (lcl_SMMG02000005.1_prot_KAA3474778.1_1409 or lcl_SMMG02000010.1_prot_KAA3459029.1_505 or lcl_SMMG02000010.1_prot_KAA3459234.1_296)) or (At2g21590 and (lcl_SMMG02000005.1_prot_KAA3474778.1_1409 or lcl_SMMG02000010.1_prot_KAA3459029.1_505 or lcl_SMMG02000010.1_prot_KAA3459234.1_296)) or (At4g39210 and (lcl_SMMG02000005.1_prot_KAA3474778.1_1409 or lcl_SMMG02000010.1_prot_KAA3459029.1_505 or lcl_SMMG02000010.1_prot_KAA3459234.1_296)) or (At5g19220 and (lcl_SMMG02000005.1_prot_KAA3474778.1_1409 or lcl_SMMG02000010.1_prot_KAA3459029.1_505 or lcl_SMMG02000010.1_prot_KAA3459234.1_296))

3. starch synthase (StS_h1), EC 2.4.1.21
   H2O, water + ADP-Glucose => Adenosine 5-diphosphate + H+, proton + Starch, X+1 glucose units  (chloroplast)
   Genes: EPI10_013800 or EPI10_017937

4. starch synthase (StS_h2), EC 2.4.1.21
   ADP-Glucose + Starch, X+1 glucose units => Adenosine 5-diphosphate + H+, proton + Starch, X+2 glucose units  (chloroplast)
   Genes: EPI10_013800 or EPI10_017937

5. starch synthase (StS_h3), EC 2.4.1.21
   ADP-Glucose + Starch, X+2 glucose units => Adenosine 5-diphosphate + H+, proton + Starch, X+3 glucose units  (chloroplast)
   Genes: EPI10_013800 or EPI10_017937

Genes: EPI10_026529, lcl_SMMG02000007.1_prot_KAA3466022.1_2156, lcl_SMMG02000008.1_prot_KAA3463447.1_1430, lcl_SMMG02000009.1_prot_KAA3459805.1_164, At1g05610, At1g27680, At2g21590, At4g39210, At5g19220, lcl_SMMG02000005.1_prot_KAA3474778.1_1409, lcl_SMMG02000010.1_prot_KAA3459029.1_505, lcl_SMMG02000010.1_prot_KAA3459234.1_296, EPI10_013800, EPI10_017937